One subsystem of KBase model GCF_000024345.1, a genome-scale metabolic model of Kribbella flavida DSM 17836: 13 reactions and 13 genes.
The model file names no subsystems; reactions are grouped by the subsystem or pathway that their identifiers have in BiGG, VMH, KEGG or MetaCyc, so a group may be only a fragment of its pathway.

1. chorismate:L-glutamine aminotransferase, EC 2.6.1.85
   L-Glutamine + Chorismate <=> L-Glutamate + ADC  (cytosol)
   Genes: (KFLA_RS20545 and KFLA_RS29125) or KFLA_RS00295 or (KFLA_RS20545 and KFLA_RS29125)

2. 7,8-dihydropteroate:L-glutamate ligase (ADP-forming), EC 6.3.2.12, 6.3.2.17
   ATP + L-Glutamate + Dihydropteroate => ADP + Phosphate + H+ + Dihydrofolate  (cytosol)
   Genes: KFLA_RS11325

3. Tetrahydrofolate:L-glutamate gamma-ligase (ADP-forming), EC 6.3.2.17
   ATP + L-Glutamate + Tetrahydrofolate => ADP + Phosphate + H+ + THF-L-glutamate  (cytosol)
   Genes: KFLA_RS11325

4. 4-amino-4-deoxychorismate pyruvate-lyase, EC 4.1.3.38
   ADC => Pyruvate + H+ + ABEE  (cytosol)
   Genes: KFLA_RS35055 and KFLA_RS29120 and KFLA_RS16630

5. 2-amino-4-hydroxy-6-hydroxymethyl-7,8-dihydropteridine-diphosphate:4-aminobenzoate 2-amino-4-hydroxydihydropteridine-6-methenyltransferase, EC 2.5.1.15
   ABEE + 2-Amino-4-hydroxy-6-hydroxymethyl-7-8-dihydropteridinediphosphate => PPi + H+ + Dihydropteroate  (cytosol)
   Genes: KFLA_RS32115

6. 2-amino-4-hydroxy-6-hydroxymethyl-7,8-dihydropteridine:4-aminobenzoate 2-amino-4-hydroxydihydropteridine-6-methenyltransferase, EC 2.5.1.15
   ABEE + 6-hydroxymethyl dihydropterin <=> H2O + Dihydropteroate  (cytosol)
   Genes: KFLA_RS32115

7. GTP 8,9-hydrolase, EC 3.5.4.16
   H2O + GTP => Formamidopyrimidine nucleoside triphosphate  (cytosol)
   Genes: KFLA_RS13085 and KFLA_RS32125

8. formamidopyrimidine nucleoside triphosphate amidohydrolase, EC 3.5.4.16
   H2O + Formamidopyrimidine nucleoside triphosphate <=> Formate + H+ + 2,5-Diaminopyrimidine nucleoside triphosphate  (cytosol)
   Genes: KFLA_RS13085 and KFLA_RS32125

9. 2,5-Diaminopyrimidine nucleoside triphosphate mutase, EC 3.5.4.16
   2,5-Diaminopyrimidine nucleoside triphosphate <=> 2,5-Diamino-6-(5'-triphosphoryl-3',4'-trihydroxy-2'-oxopentyl)- amino-4-oxopyrimidine  (cytosol)
   Genes: KFLA_RS13085 and KFLA_RS32125

10. 2-Amino-4-hydroxy-6-(erythro-1,2,3-trihydroxypropyl) dihydropteridine triphosphate hydrolase, EC 3.5.4.16
   2,5-Diamino-6-(5'-triphosphoryl-3',4'-trihydroxy-2'-oxopentyl)- amino-4-oxopyrimidine => H2O + 7,8-Dihydroneopterin 3'-triphosphate  (cytosol)
   Genes: KFLA_RS13085 and KFLA_RS32125

11. 2-Amino-4-hydroxy-6-(erythro-1,2,3-trihydroxypropyl) dihydropteridine triphosphate phosphohydrolase (alkaline optimum), EC 3.1.3.1
   3 H2O + 7,8-Dihydroneopterin 3'-triphosphate => 3 Phosphate + 3 H+ + Dihydroneopterin  (cytosol)
   Genes: KFLA_RS16310

12. 2-amino-4-hydroxy-6-(D-erythro-1,2,3-trihydroxypropyl)-7,8-dihydropteridine glycolaldehyde-lyase, EC 4.1.2.25
   Dihydroneopterin <=> Glycolaldehyde + 6-hydroxymethyl dihydropterin  (cytosol)
   Genes: KFLA_RS32105

13. ATP:2-amino-4-hydroxy-6-hydroxymethyl-7,8-dihydropteridine 6'-pyrophosphotransferase, EC 2.7.6.3
   ATP + 6-hydroxymethyl dihydropterin <=> AMP + H+ + 2-Amino-4-hydroxy-6-hydroxymethyl-7-8-dihydropteridinediphosphate  (cytosol)
   Genes: KFLA_RS32100

Genes: KFLA_RS32115, KFLA_RS32105, KFLA_RS13085, KFLA_RS32125, KFLA_RS32100, KFLA_RS16310, KFLA_RS35055, KFLA_RS29120, KFLA_RS16630, KFLA_RS20545, KFLA_RS29125, KFLA_RS00295, KFLA_RS11325

Subsystem: Folate biosynthesis